akk_GCF_018847155.1 (Zhangjyfree/fast-mic-manuscript): pentose phosphate pathway (non-oxidative branch)
Organism: an organism or community that the file does not name
13 reactions and 1 gene.

- L-ribulose-5-phosphate <=> L-Xylulose 5-phosphate in the cytosol. Ribulose Phosphate 3 Epimerase (EC 5.1.3.1), no gene assigned.
- ribose-5-phosphate <=> D-Ribulose5-phosphate in the cytosol. D-ribose-5-phosphate aldose-ketose-isomerase (EC 5.3.1.6), no gene assigned.
- D-Ribulose5-phosphate <=> D-Xylulose5-phosphate in the cytosol. D-Ribulose-5-phosphate 3-epimerase (EC 5.1.3.1), no gene assigned.
- D-fructose-6-phosphate + Glyceraldehyde3-phosphate <=> D-Xylulose5-phosphate + D-Erythrose4-phosphate in the cytosol. D-Fructose 6-phosphate:D-glyceraldehyde-3-phosphate glycolaldehyde transferase (EC 2.2.1.1), encoded by NZ_CP072024_1_1258.
- Glyceraldehyde3-phosphate + Sedoheptulose7-phosphate <=> ribose-5-phosphate + D-Xylulose5-phosphate in the cytosol. Sedoheptulose-7-phosphate:D-glyceraldehyde-3-phosphate glycolaldehyde transferase (EC 2.2.1.1), encoded by NZ_CP072024_1_1258.
- ribose-5-phosphate + Aminofructose 6-phosphate <=> Sedoheptulose7-phosphate + Iminoerythrose 4-phosphate in the cytosol. sedoheptulose-7-phosphate:D-glyceraldehyde-3-phosphate glycolaldehydetransferase (EC 2.2.1.1), encoded by NZ_CP072024_1_1258.
- TPP + Sedoheptulose7-phosphate <=> ribose-5-phosphate + 2-(1,2-Dihydroxyethyl)-TPP in the cytosol. D-Sedoheptulose-7-phosphate:thiamin diphosphate glycolaldehydetransferase (EC 2.2.1.1), encoded by NZ_CP072024_1_1258.
- TPP + D-Xylulose5-phosphate <=> Glyceraldehyde3-phosphate + 2-(1,2-Dihydroxyethyl)-TPP in the cytosol. D-xylulose-5-phosphate:thiamin diphosphate glycolaldehydetransferase (EC 2.2.1.1), encoded by NZ_CP072024_1_1258.
- Glyceraldehyde3-phosphate + Sedoheptulose7-phosphate <=> D-Xylulose5-phosphate + alpha-D-Ribose 5-phosphate in the cytosol. Sedoheptulose-7-phosphate:D-glyceraldehyde-3-phosphate glycolaldehyde transferase (EC 2.2.1.1), encoded by NZ_CP072024_1_1258.
- Glyceraldehyde3-phosphate + 6-O-phosphonato-beta-D-fructofuranose <=> D-Xylulose5-phosphate + D-Erythrose4-phosphate in the cytosol. beta-D-Fructose 6-phosphate:D-glyceraldehyde-3-phosphate glycolaldehyde transferase (EC 2.2.1.1), encoded by NZ_CP072024_1_1258.
- alpha-D-Ribose 5-phosphate <=> D-Ribulose5-phosphate in the cytosol. D-ribose-5-phosphate aldose-ketose-isomerase (EC 5.3.1.6), no gene assigned.
- Aminofructose 6-phosphate + alpha-D-Ribose 5-phosphate <=> Sedoheptulose7-phosphate + Iminoerythrose 4-phosphate in the cytosol. sedoheptulose-7-phosphate:D-glyceraldehyde-3-phosphate glycolaldehydetransferase (EC 2.2.1.1), encoded by NZ_CP072024_1_1258.
- TPP + Sedoheptulose7-phosphate <=> 2-(1,2-Dihydroxyethyl)-TPP + alpha-D-Ribose 5-phosphate in the cytosol. D-Sedoheptulose-7-phosphate:thiamin diphosphate glycolaldehydetransferase (EC 2.2.1.1), encoded by NZ_CP072024_1_1258.